One subsystem of SGB_006 (petemeng/metagenomics-best-practices), a genome-scale metabolic model of an organism or community that the file does not name: 21 reactions and 21 genes.

1. L-Tyrosine:tRNA(Tyr) ligase (AMP-forming), EC 6.1.1.1
   ATP + L-Tyrosine + tRNA(Tyr) <=> PPi + H+ + AMP + L-Tyrosyl-tRNA(Tyr)  (cytosol)

2. L-Alanine:tRNA(Ala) ligase (AMP-forming), EC 6.1.1.7
   ATP + L-Alanine + tRNA(Ala) <=> PPi + H+ + AMP + L-Alanyl-tRNA  (cytosol)
   Genes: SGB_006__k141_55154_2 or SGB_006__k141_56242_4

3. L-Arginine:tRNA(Arg) ligase (AMP-forming), EC 6.1.1.19
   ATP + L-Arginine + tRNA(Arg) <=> PPi + H+ + AMP + L-Arginyl-tRNA  (cytosol)
   Genes: SGB_006__k141_33913_3

4. L-Aspartate:tRNAAsn ligase (AMP-forming), EC 6.1.1.23, 6.1.1.12
   ATP + L-Aspartate + tRNA(Asn) => PPi + H+ + AMP + Asp-tRNA(Asn)  (cytosol)
   Genes: SGB_006__k141_29349_2

5. L-Asparagine:tRNA(Asn) ligase (AMP-forming), EC 6.1.1.22
   ATP + L-Asparagine + tRNA(Asn) <=> PPi + H+ + AMP + Asn-tRNA(Asn)  (cytosol)
   Genes: SGB_006__k141_6394_8

6. L-Cysteine:tRNA(Cys) ligase (AMP-forming), EC 6.1.1.16
   ATP + L-Cysteine + tRNA(Cys) <=> PPi + H+ + AMP + L-Cysteinyl-tRNA(Cys)  (cytosol)
   Genes: SGB_006__k141_954_11

7. L-Glutamine:tRNA(Gln) ligase (AMP-forming), EC 6.1.1.18
   ATP + L-Glutamine + tRNA(Gln) <=> PPi + H+ + AMP + Gln-tRNA(Gln)  (cytosol)
   Genes: SGB_006__k141_954_6

8. Glycine:tRNA(Gly) ligase (AMP-forming), EC 6.1.1.14
   ATP + Glycine + tRNA(Gly) => PPi + H+ + AMP + Glycyl-tRNA(Gly)  (cytosol)
   Genes: SGB_006__k141_19014_32 and SGB_006__k141_4900_3

9. L-Histidine:tRNA(His) ligase (AMP-forming), EC 6.1.1.21
   ATP + L-Histidine + tRNA(His) <=> PPi + H+ + AMP + L-Histidyl-tRNA(His)  (cytosol)
   Genes: SGB_006__k141_29852_10

10. L-Isoleucine:tRNA(Ile) ligase (AMP-forming), EC 6.1.1.5
   ATP + L-Isoleucine + tRNA(Ile) => PPi + H+ + AMP + L-Isoleucyl-tRNA(Ile)  (cytosol)
   Genes: SGB_006__k141_24474_3 or SGB_006__k141_41879_6

11. L-Leucine:tRNA(Leu) ligase (AMP-forming), EC 6.1.1.4
   ATP + L-Leucine + tRNA(Leu) <=> PPi + H+ + AMP + L-Leucyl-tRNA  (cytosol)
   Genes: SGB_006__k141_14061_1

12. L-Methionine:tRNAMet ligase (AMP-forming), EC 6.1.1.10
   ATP + L-Methionine + tRNA(Met) <=> PPi + H+ + AMP + L-Methionyl-tRNA  (cytosol)

13. L-Phenylalanine:tRNA(Ala) ligase (AMP-forming), EC 6.1.1.20
   ATP + L-Phenylalanine + tRNA(Phe) <=> PPi + H+ + AMP + L-Phenylalanyl-tRNA(Phe)  (cytosol)
   Genes: SGB_006__k141_9473_3 and SGB_006__k141_9473_4

14. L-Proline:tRNA(Pro) ligase (AMP-forming), EC 6.1.1.15
   ATP + L-Proline + tRNA(Pro) <=> PPi + 2 H+ + AMP + L-Prolyl-tRNA(Pro)  (cytosol)
   Genes: SGB_006__k141_29739_6

15. L-Serine:tRNA(Ser) ligase (AMP-forming), EC 6.1.1.11
   ATP + L-Serine + tRNA(Ser) <=> PPi + 2 H+ + AMP + L-Seryl-tRNA(Ser)  (cytosol)
   Genes: SGB_006__k141_44956_9

16. L-Threonine:tRNA(Thr) ligase (AMP-forming), EC 6.1.1.3
   ATP + L-Threonine + tRNA(Thr) <=> PPi + 2 H+ + AMP + L-Threonyl-tRNA(Thr)  (cytosol)
   Genes: SGB_006__k141_45581_4

17. L-Tryptophan -tRNA(Trp) ligase (AMP-forming), EC 6.1.1.2
   ATP + L-Tryptophan + tRNA(Trp) => PPi + H+ + AMP + L-Tryptophanyl-tRNA(Trp)  (cytosol)
   Genes: SGB_006__k141_12659_12

18. L-Valine:tRNAVal ligase (AMP-forming), EC 6.1.1.9
   ATP + L-Valine + tRNA(Val) <=> PPi + H+ + AMP + L-Valyl-tRNA(Val)  (cytosol)
   Genes: SGB_006__k141_24474_3 or SGB_006__k141_41879_6

19. L-Aspartate:tRNA(Asp) ligase (AMP-forming), EC 6.1.1.23, 6.1.1.12
   ATP + L-Aspartate + tRNA(Asp) <=> PPi + H+ + AMP + L-Aspartyl-tRNA(Asp)  (cytosol)
   Genes: SGB_006__k141_29349_2

20. L-Glutamate:tRNA(Glu) ligase (AMP-forming), EC 6.1.1.17
   ATP + L-Glutamate + tRNA-Glu => PPi + H+ + AMP + L-Glutamyl-tRNA-Glu  (cytosol)
   Genes: SGB_006__k141_17416_1

21. Lysyl-tRNA synthetase, EC 6.1.1.6
   ATP + L-Lysine + tRNA(Lys) <=> PPi + H+ + AMP + L-Lysine-tRNA (Lys)  (cytosol)
   Genes: SGB_006__k141_36633_3

Genes: SGB_006__k141_55154_2, SGB_006__k141_56242_4, SGB_006__k141_33913_3, SGB_006__k141_29349_2, SGB_006__k141_6394_8, SGB_006__k141_954_11, SGB_006__k141_954_6, SGB_006__k141_19014_32, SGB_006__k141_4900_3, SGB_006__k141_29852_10, SGB_006__k141_24474_3, SGB_006__k141_41879_6, SGB_006__k141_14061_1, SGB_006__k141_9473_3, SGB_006__k141_9473_4, SGB_006__k141_29739_6, SGB_006__k141_44956_9, SGB_006__k141_45581_4, SGB_006__k141_12659_12, SGB_006__k141_17416_1, SGB_006__k141_36633_3

Subsystem: tRNA charging